methylaspartate cycle in Phocaeicola plebeius DSM 17135
Subsystem of Generated by homology with MetaCyc database (JunGeng/Microbiota-D3), a genome-scale metabolic model of Phocaeicola plebeius DSM 17135. It holds 7 reactions and 8 genes.

reaction | equation | compartment | EC | gene rule | PMID
FUMHYDR-RXN: fumarase;fumarate hydratase;fumarase C;fumarase A;fumarase B | (S)-malate <-> fumarate + H2O | system | 4.2.1.2 | BACPLE_RS00395 | -
CITSYN-RXN: citrate synthase | acetyl-CoA + oxaloacetate + H2O -> citrate + CoA + H+ | system | 2.3.3.16, 2.3.3.1 | BACPLE_RS09395 | -
ACONITATEDEHYDR-RXN: citrate hydro-lyase;citrate dehydratase;citrate hydro-lyase (cis-aconitate-forming);aconitase;aconitate hydratase;Cytoplasmic aconitate hydratase | citrate <-> cis-aconitate + H2O | system | - | BACPLE_RS09385 | -
ACONITATEHYDR-RXN: D-threo-isocitrate hydro-lyase (cis-aconitate-forming);aconitate hydratase;aconitase | cis-aconitate + H2O <-> D-threo-isocitrate | system | - | BACPLE_RS09385 | -
PROPIONYL-COA-CARBOXY-RXN: propionyl-CoA carboxylase;propionyl CoA carboxylase | ATP + hydrogencarbonate + propanoyl-CoA <-> ADP + (S)-methylmalonyl-CoA + H+ + phosphate | system | 6.4.1.3 | BACPLE_RS09655 or BACPLE_RS14165 | -
METHYLMALONYL-COA-EPIM-RXN: methylmalonyl-CoA epimerase;DL-methylmalonyl-CoA racemase;methylmalonyl CoA epimerase | (R)-methylmalonyl-CoA <-> (S)-methylmalonyl-CoA | system | 5.1.99.1 | mce | -
METHYLMALONYL-COA-MUT-RXN: methylmalonyl-CoA mutase | (R)-methylmalonyl-CoA <-> succinyl-CoA | system | 5.4.99.2 | mutA or scpA | -